Inositol phosphate metabolism - Mycolicibacterium smegmatis INHR1
KEGG pathway msn00562
Organism: Mycolicibacterium smegmatis INHR1 (Prokaryotes > Bacteria > Actinomycetota > Mycolicibacterium)
Genes are placed on KEGG's reference pathway by orthology. The organism may not use every step.
Class: Metabolism > Carbohydrate metabolism

Reactions
- 1D-myo-Inositol 3-phosphate => myo-Inositol. 1D-myo-Inositol 3-phosphate + H2O <=> myo-Inositol + Orthophosphate (R01187, EC 3.1.3.25). Catalysed by myo-inositol-1(or 4)-monophosphatase: LI99_13730, LI99_15500, LI99_15965.
- Inositol 1-phosphate => myo-Inositol. Inositol 1-phosphate + H2O <=> myo-Inositol + Orthophosphate (R01185, EC 3.1.3.25). Catalysed by myo-inositol-1(or 4)-monophosphatase: LI99_13730, LI99_15500, LI99_15965.
- myo-Inositol <=> 2,4,6/3,5-Pentahydroxycyclohexanone. myo-Inositol + NAD+ <=> 2,4,6/3,5-Pentahydroxycyclohexanone + NADH + H+ (R01183, EC 1.1.1.18). Catalysed by myo-inositol 2-dehydrogenase / D-chiro-inositol 1-dehydrogenase: LI99_23005, LI99_23080.
- 2,4,6/3,5-Pentahydroxycyclohexanone <=> 3D-3,5/4-Trihydroxycyclohexane-1,2-dione. 2,4,6/3,5-Pentahydroxycyclohexanone <=> 3D-3,5/4-Trihydroxycyclohexane-1,2-dione + H2O (R02782, EC 4.2.1.44). Catalysed by inosose dehydratase: LI99_23010, LI99_23075.
- 3D-3,5/4-Trihydroxycyclohexane-1,2-dione => 5-Deoxy-D-glucuronate. 3D-3,5/4-Trihydroxycyclohexane-1,2-dione + H2O <=> 5-Deoxy-D-glucuronate (R08603, EC 3.7.1.22). Catalysed by 3D-(3,5/4)-trihydroxycyclohexane-1,2-dione acylhydrolase (decyclizing): LI99_23070.
- 5-Deoxy-D-glucuronate <=> 2-Deoxy-5-keto-D-gluconic acid (R08503, EC 5.3.1.30). Catalysed by 5-deoxy-glucuronate isomerase: LI99_23065.
- 2-Deoxy-5-keto-D-gluconic acid => 2-Deoxy-5-keto-D-gluconic acid 6-phosphate. 2-Deoxy-5-keto-D-gluconic acid + ATP <=> 2-Deoxy-5-keto-D-gluconic acid 6-phosphate + ADP (R05661, EC 2.7.1.92). Catalysed by 5-dehydro-2-deoxygluconokinase: LI99_23055.
- 3-Oxopropanoate => Acetyl-CoA. 3-Oxopropanoate + CoA + NAD+ <=> Acetyl-CoA + CO2 + NADH + H+ (R00705, EC 1.2.1.18, 1.2.1.27). Catalysed by malonate-semialdehyde dehydrogenase (acetylating) / methylmalonate-semialdehyde dehydrogenase: LI99_07485, LI99_12185.
- 3-Oxopropanoate => Acetyl-CoA. 3-Oxopropanoate + CoA + NADP+ <=> Acetyl-CoA + CO2 + NADPH + H+ (R00706, EC 1.2.1.18). Catalysed by malonate-semialdehyde dehydrogenase (acetylating) / methylmalonate-semialdehyde dehydrogenase: LI99_07485, LI99_12185.
- Glycerone phosphate => D-Glyceraldehyde 3-phosphate. D-Glyceraldehyde 3-phosphate <=> Glycerone phosphate (R01015, EC 5.3.1.1). Catalysed by triosephosphate isomerase (TIM): LI99_15360.
- 1D-myo-Inositol 3-phosphate => 1-Phosphatidyl-1D-myo-inositol 3-phosphate. 1D-myo-Inositol 3-phosphate + CDP-diacylglycerol <=> 1-Phosphatidyl-1D-myo-inositol 3-phosphate + CMP (R13328, EC 2.7.8.-). Catalysed by phosphatidylinositol phosphate synthase: LI99_14600.
- myo-Inositol 4-phosphate => myo-Inositol. myo-Inositol 4-phosphate + H2O <=> myo-Inositol + Orthophosphate (R01186, EC 3.1.3.25). Catalysed by myo-inositol-1(or 4)-monophosphatase: LI99_13730, LI99_15500, LI99_15965.
- D-Glucose 6-phosphate <=> 1D-myo-Inositol 3-phosphate (R07324, EC 5.5.1.4). Catalysed by myo-inositol-1-phosphate synthase: LI99_34120.
- 1D-chiro-Inositol <=> 1-Keto-D-chiro-inositol. 1D-chiro-Inositol + NAD+ <=> 1-Keto-D-chiro-inositol + NADH + H+ (R09951, EC 1.1.1.369). Catalysed by myo-inositol 2-dehydrogenase / D-chiro-inositol 1-dehydrogenase: LI99_23005, LI99_23080.
